Ubiquinone and other terpenoid-quinone biosynthesis in Escherichia coli DEC12E
Subsystem of AGORA2 Escherichia coli DEC12E, a genome-scale metabolic model of Escherichia coli DEC12E, version 2.01. It holds 28 reactions and 17 genes.

- 2-Octaprenyl-3-methyl-6-methoxy-1,4-benzoquinone + NADPH + O2 -> H2O + NADP+ + 2-Octaprenyl-3-methyl-5-hydroxy-6-methoxy-1,4-benzoquinone in the cytosol. oxidoreductase (EC 1.14.13.-), encoded by 868195.3.543_16.peg. MetaNetX MNXR60025.
- S-Adenosyl-L-methionine + 2-Octaprenyl-3-methyl-5-hydroxy-6-methoxy-1,4-benzoquinone <-> S-Adenosyl-L-homocysteine + Ubiquinone-8 in the cytosol. 3-demethylubiquinone-9 3-o-methyltransferase (EC 2.1.1.64), encoded by 868195.3.2725_11.peg or 868195.3.2725_11.peg. MetaNetX MNXR85363.
- S-Adenosyl-L-homocysteine + Menaquinol 7 + NADP+ -> 2-Demethylmenaquinone 7 + S-Adenosyl-L-methionine + NADPH in the cytosol. S-adenosylmethione,2-demthylmenaquinone methyltransferase (menaquinone 7), no gene assigned. MetaNetX MNXR93929.
- 2-Demethylmenaquinone 7 + CO2 + NADH + Diphosphate -> 1,4-Dihydroxy-2-naphthoate + all-trans-Heptaprenyl diphosphate + NAD+ in the cytosol. 1,4-dihydroxy-2-naphthoate polyprenyltransferase (EC 2.5.1.74), no gene assigned. MetaNetX MNXR79883.
- 1,4-Dihydroxy-2-naphthoate + all-trans-Octaprenyl diphosphate -> 2-Demethylmenaquinone 8 + CO2 + H+ + Diphosphate in the cytosol. 1,4-dihydroxy-2-naphthoate octaprenyltransferase, encoded by 868195.3.4535.peg.
- 2-Demethylmenaquinone 8 + S-Adenosyl-L-methionine <-> S-Adenosyl-L-homocysteine + H+ + Menaquinone 8 in the cytosol. S-adenosylmethione:2-demthylmenaquinone methyltransferase (menaquinone 8), encoded by 868195.3.4432.peg. MetaNetX MNXR68360.
- 1,4-Dihydroxy-2-naphthoate + H+ + all-trans-Octaprenyl diphosphate -> 2-Demethylmenaquinol 8 + CO2 + Diphosphate in the cytosol. 1,4-dihydroxy-2-naphthoate octaprenyltransferase (EC 2.5.1.74), no gene assigned. MetaNetX MNXR55224.
- 2-Demethylmenaquinol 8 + S-Adenosyl-L-methionine -> S-Adenosyl-L-homocysteine + H+ + Menaquinol 8 in the cytosol. S-adenosylmethione:2-demthylmenaquinole methyltransferase (menaquinone 8) (EC 2.1.1.163), no gene assigned. MetaNetX MNXR710.
- 2-Octaprenyl-3-methyl-5-hydroxy-6-methoxy-1,4-benzoquinol + S-Adenosyl-L-methionine -> S-Adenosyl-L-homocysteine + H+ + Ubiquinol-8 in the cytosol. 3-Dimethylubiquinonol 3-methyltransferase (EC 2.1.1.64), no gene assigned. MetaNetX MNXR1632.
- 2-Octaprenyl-6-hydroxyphenol + S-Adenosyl-L-methionine -> 2-Octaprenyl-6-methoxyphenol + S-Adenosyl-L-homocysteine + H+ in the cytosol. 2-octaprenyl-6-hydroxyphenol methylase (EC 2.1.1.222, 2.1.1.64), encoded by 868195.3.2725_11.peg or 868195.3.2725_11.peg. MetaNetX MNXR3953.
- 2-Octaprenyl-6-methoxyphenol + O2 -> 2-Octaprenyl-6-methoxy-1,4-benzoquinone + H2O in the cytosol. 2-octaprenyl-6-methoxyphenol hydroxylase (EC 1.14.13.-), encoded by 868195.3.3411.peg. MetaNetX MNXR80794.
- 2-Octaprenyl-6-methoxyphenol + 2 ATP + 3 H2O + NAD+ -> 2-Octaprenyl-6-methoxy-1,4-benzoquinol + 2 ADP + 3 H+ + NADH + 2 phosphate in the cytosol. 2-octaprenyl-6-methoxyphenol hydroxylase (anaerobic) (EC 1.14.13.-), no gene assigned.
- 2-Octaprenyl-6-methoxy-1,4-benzoquinol + S-Adenosyl-L-methionine -> 2-Octaprenyl-3-methyl-6-methoxy- 1,4-benzoquinol + S-Adenosyl-L-homocysteine + H+ in the cytosol. 2-Octaprenyl-6-methoxy-benzoquinol methylase (EC 2.1.1.201), no gene assigned. MetaNetX MNXR69584.
- 2-Octaprenyl-3-methyl-6-methoxy- 1,4-benzoquinol + 2 ATP + 3 H2O + NAD+ -> 2-Octaprenyl-3-methyl-5-hydroxy-6-methoxy-1,4-benzoquinol + 2 ADP + 3 H+ + NADH + 2 phosphate in the cytosol. 2-Octaprenyl-3-methyl-6-methoxy-1,4-benzoquinol hydroxylase (anaerobic) (EC 1.14.13.-), no gene assigned. MetaNetX MNXR69587.
- chorismate -> 4-hydroxybenzoate + Pyruvate in the cytosol. Chorismate pyruvate lyase (EC 4.1.3.40), encoded by 868195.3.4652_1.peg. MetaNetX MNXR1161.
- 4-hydroxybenzoate + all-trans-Octaprenyl diphosphate -> 3-Octaprenyl-4-hydroxybenzoate + Diphosphate in the cytosol. Hydroxybenzoate octaprenyltransferase (EC 2.5.1.39), encoded by 868195.3.4653_4.peg. MetaNetX MNXR55621.
- 3-Octaprenyl-4-hydroxybenzoate + H+ -> 2-Octaprenylphenol + CO2 in the cytosol. Octaprenyl-hydroxybenzoate decarboxylase (EC 4.1.1.-), encoded by 868195.3.4440_6.peg. MetaNetX MNXR3978.
- 2-Octaprenylphenol + H+ + NADPH + O2 -> 2-Octaprenyl-6-hydroxyphenol + H2O + NADP+ in the cytosol. R04987 (EC 1.14.13.-), encoded by 868195.3.3410.peg. MetaNetX MNXR15867.
- 2-Octaprenylphenol + 2 ATP + 3 H2O + NAD+ -> 2-Octaprenyl-6-hydroxyphenol + 2 ADP + 3 H+ + NADH + 2 phosphate in the cytosol. 2-Octaprenylphenol hydroxylase (anaerobic), no gene assigned. MetaNetX MNXR3981.
- 2-Oxoglutarate + H+ + Isochorismate <-> 2-Succinyl-6-hydroxy-2,4-cyclohexadiene-1-carboxylate + CO2 + Pyruvate in the cytosol. 2 succinyl 6 hydroxy 2 4 cyclohexadiene 1 carboxylate synthase (EC 4.2.99.20, 2.2.1.9), no gene assigned. MetaNetX MNXR27537.
- 2-Succinyl-6-hydroxy-2,4-cyclohexadiene-1-carboxylate -> H2O + o-Succinylbenzoate in the cytosol. O-succinylbenzoate-CoA synthase (EC 4.2.1.-), encoded by 868195.3.2752.peg. MetaNetX MNXR4945.
- ATP + CoA + o-Succinylbenzoate -> AMP + Diphosphate + O-Succinylbenzoyl-CoA in the cytosol. o-succinylbenzoate-CoA ligase (EC 6.2.1.26), encoded by 868195.3.2751.peg. MetaNetX MNXR4944.
- H+ + O-Succinylbenzoyl-CoA -> 1,4-Dihydroxy-2-naphthoyl-CoA + H2O in the cytosol. 1,4-dihydroxy-2-naphthoyl-CoA synthase, encoded by BE06_RS14185.
- 1,4-Dihydroxy-2-naphthoyl-CoA + H2O -> CoA + 1,4-Dihydroxy-2-naphthoate + H+ in the cytosol. 1,4-dihydroxy-2-naphthoyl-CoA hydrolase, encoded by 868195.3.2017.peg.
- O-Succinylbenzoyl-CoA -> CoA + 1,4-Dihydroxy-2-naphthoate in the cytosol. naphthoate synthase (EC 4.1.3.36), encoded by 868195.3.2753.peg. MetaNetX MNXR3857.
- chorismate <-> Isochorismate in the cytosol. isochorismate synthase (EC 5.4.99.6), encoded by 868195.3.2756.peg. MetaNetX MNXR3070.
- 2-Oxoglutarate + H+ + Isochorismate -> 2-Succinyl-5-enolpyruvyl-6-hydroxy-3-cyclohexene-1-carboxylate + CO2 in the cytosol. 2-succinyl-5-enolpyruvyl-6-hydroxy-3-cyclohexene-1-carboxylic-acid synthase (EC 2.2.1.9), encoded by 868195.3.2755.peg. MetaNetX MNXR57284.
- 2-Succinyl-5-enolpyruvyl-6-hydroxy-3-cyclohexene-1-carboxylate -> 2-Succinyl-6-hydroxy-2,4-cyclohexadiene-1-carboxylate + Pyruvate in the cytosol. 2-succinyl-6-hydroxy-2,4-cyclohexadiene-1-carboxylate synthase (EC 4.2.99.20), encoded by 868195.3.2754.peg. MetaNetX MNXR57288.